AGORA2 Prevotella denticola F0289: Glutathione metabolism
Organism: Prevotella denticola F0289
3 reactions and 5 genes.
Reactions are grouped by the subsystem they have in other AGORA2 strains.

- L-cysteinylglycine + H2O -> L-cysteine + Glycine in the cytoplasm. Alanyl Aminopeptidase (Cys-Gly) (EC 3.4.11.1, 3.4.11.2, 3.4.11.23, 3.4.13.-, 3.4.13.18), encoded by g.3366.peg.1308 or g.3366.peg.2376 or g.3366.peg.204 or g.3366.peg.2475.
- 2 Reduced glutathione + Hydrogen peroxide -> Oxidized glutathione + 2 H2O in the cytoplasm. Glutathione Peroxidase (EC 1.11.1.9), encoded by g.3366.peg.643 or g.3366.peg.643.
- 2 Reduced glutathione + NADP+ <-> Oxidized glutathione + H+ + NADPH in the cytoplasm. glutathione disulfide reductase (EC 1.8.1.7), no gene assigned.

Genes: g.3366.peg.1308, g.3366.peg.2376, g.3366.peg.204, g.3366.peg.2475, g.3366.peg.643